# Taurine and hypotaurine metabolism - Streptococcus pyogenes MGAS10750 (serotype M4)
KEGG pathway spi00430
Organism: Streptococcus pyogenes MGAS10750 (serotype M4) (Prokaryotes > Bacteria > Bacilli > Streptococcus)
The steps and any description are KEGG's general ones. This genome's genes are matched to them by orthology.
Class: Metabolism > Metabolism of other amino acids

Phosphate acetyltransferase-acetate kinase pathway, acetyl-CoA => acetate (module M00579, complete in this genome):
1) Acetyl-CoA <=> Acetyl phosphate. Acetyl-CoA + Orthophosphate <=> CoA + Acetyl phosphate (R00230, EC 2.3.1.8). Catalysed by phosphate acetyltransferase: pta (MGAS10750_Spy1001).
2) Acetyl phosphate <=> Acetate. ATP + Acetate <=> ADP + Acetyl phosphate (R00315, EC 2.7.2.1). Catalysed by acetate kinase: ackA (MGAS10750_Spy0101).

Modules complete in this genome:
- Phosphate acetyltransferase-acetate kinase pathway, acetyl-CoA => acetate (M00579)
